# Metabolic pathways - Xanthomonas citri pv. citri NT17 (part 6 of 8)
KEGG pathway xcn01100
Organism: Xanthomonas citri pv. citri NT17 (Prokaryotes > Bacteria > other Gammaproteobacteria > Xanthomonas)
Genes are placed on KEGG's reference pathway by orthology. The organism may not use every step.

[Further reactions]
* 2-Oxoglutarate <=> L-Glutamate. 2 L-Glutamate + NADP+ <=> L-Glutamine + 2-Oxoglutarate + NADPH + H+ (R00114, EC 1.4.1.13). Catalysed by glutamate synthase (NADPH) large chain: J169_00142; glutamate synthase (NADPH) small chain: J169_00141.
* L-Glutamate <=> (S)-1-Pyrroline-5-carboxylate. (S)-1-Pyrroline-5-carboxylate + NAD+ + 2 H2O <=> L-Glutamate + NADH + H+ (R00707, EC 1.2.1.88). Catalysed by RHH-type transcriptional regulator, proline utilization regulon repressor / proline dehydrogenase / delta 1-pyrroline-5-carboxylate dehydrogenase: J169_04065.
* 2-Oxoglutarate <=> L-Glutamate. L-Glutamate + NAD+ + H2O <=> 2-Oxoglutarate + Ammonia + NADH + H+ (R00243, EC 1.4.1.2). Catalysed by glutamate dehydrogenase: J169_02668.
* Glyoxylate <=> Glycolate. Glycolate + NADP+ <=> Glyoxylate + NADPH + H+ (R00465, EC 1.1.1.79). Catalysed by glyoxylate/hydroxypyruvate/2-ketogluconate reductase: J169_02904.
* L-erythro-4-Hydroxyglutamate <=> L-1-Pyrroline-3-hydroxy-5-carboxylate. L-1-Pyrroline-3-hydroxy-5-carboxylate + NAD+ + 2 H2O <=> L-erythro-4-Hydroxyglutamate + NADH + H+ (R04444, EC 1.2.1.88). Catalysed by RHH-type transcriptional regulator, proline utilization regulon repressor / proline dehydrogenase / delta 1-pyrroline-5-carboxylate dehydrogenase: J169_04065.
* L-erythro-4-Hydroxyglutamate <=> L-1-Pyrroline-3-hydroxy-5-carboxylate. L-1-Pyrroline-3-hydroxy-5-carboxylate + NADP+ + 2 H2O <=> L-erythro-4-Hydroxyglutamate + NADPH + H+ (R04445, EC 1.2.1.88). Catalysed by RHH-type transcriptional regulator, proline utilization regulon repressor / proline dehydrogenase / delta 1-pyrroline-5-carboxylate dehydrogenase: J169_04065.
* L-erythro-4-Hydroxyglutamate <=> L-4-Hydroxyglutamate semialdehyde. L-erythro-4-Hydroxyglutamate + NADH + H+ <=> L-4-Hydroxyglutamate semialdehyde + NAD+ + H2O (R05051, EC 1.2.1.88). Catalysed by RHH-type transcriptional regulator, proline utilization regulon repressor / proline dehydrogenase / delta 1-pyrroline-5-carboxylate dehydrogenase: J169_04065.
* Pyridoxine <=> Pyridoxine phosphate. ATP + Pyridoxine <=> ADP + Pyridoxine phosphate (R01909, EC 2.7.1.35). Catalysed by pyridoxine kinase: J169_01671.
* Glycine <=> L-2-Amino-3-oxobutanoic acid. Acetyl-CoA + Glycine <=> CoA + L-2-Amino-3-oxobutanoic acid (R00371, EC 2.3.1.29). Catalysed by glycine C-acetyltransferase: J169_01138.
* Glycine <=> L-Threonine. L-Threonine <=> Glycine + Acetaldehyde (R00751, EC 4.1.2.48). Catalysed by threonine aldolase: J169_00596.
* L-Threonine <=> L-2-Amino-3-oxobutanoic acid. L-Threonine + NAD+ <=> L-2-Amino-3-oxobutanoic acid + NADH + H+ (R01465, EC 1.1.1.103). Catalysed by threonine 3-dehydrogenase: J169_01144.
* Pyruvate <=> (S)-Lactate. (S)-Lactate + 2 Ferricytochrome c <=> Pyruvate + 2 Ferrocytochrome c + 2 H+ (R00196, EC 1.1.2.3). Catalysed by L-lactate dehydrogenase (cytochrome): J169_00244.
* Acetate <=> Acetyl adenylate. ATP + Acetate <=> Diphosphate + Acetyl adenylate (R00316, EC 6.2.1.1). Catalysed by acetyl-CoA synthetase: J169_04356.
* Acetyl adenylate <=> Acetyl-CoA. Acetyl adenylate + CoA <=> AMP + Acetyl-CoA (R00236, EC 6.2.1.1). Catalysed by acetyl-CoA synthetase: J169_04356.
* Acetaldehyde <=> Acetate. Acetaldehyde + NAD+ + H2O <=> Acetate + NADH + H+ (R00710, EC 1.2.1.3). Catalysed by aldehyde dehydrogenase (NAD+): J169_01005, J169_04417.
* Acetaldehyde <=> Acetate. Acetaldehyde + NADP+ + H2O <=> Acetate + NADPH + H+ (R00711, EC 1.2.1.-). Catalysed by aldehyde dehydrogenase: J169_00239.
* Acetyl phosphate <=> Acetate. Acetyl phosphate + H2O <=> Acetate + Orthophosphate (R00317, EC 3.6.1.7). Catalysed by acylphosphatase: J169_01061.
* Pyruvate <=> Acetyl-CoA. Pyruvate + CoA + NAD+ <=> Acetyl-CoA + CO2 + NADH + H+ (R00209, EC 1.2.1.104). Catalysed by pyruvate dehydrogenase E1 component: J169_00694; dihydrolipoyl dehydrogenase: J169_01682, J169_03841; pyruvate dehydrogenase E2 component (dihydrolipoyllysine-residue acetyltransferase): J169_03843.
* Pyruvate <=> L-Cysteine. L-Cysteine + H2O <=> Hydrogen sulfide + Pyruvate + Ammonia (R00782, EC 4.4.1.1). Catalysed by cystathionine gamma-lyase: J169_03785.
* L-Cystine <=> Thiocysteine. L-Cystine + H2O <=> Pyruvate + Ammonia + Thiocysteine (R02408, EC 4.4.1.1). Catalysed by cystathionine gamma-lyase: J169_03785.
* D-Alanine <=> D-Alanyl-D-alanine. ATP + 2 D-Alanine <=> ADP + Orthophosphate + D-Alanyl-D-alanine (R01150, EC 6.3.2.4). Catalysed by D-alanine-D-alanine ligase: J169_00902.
* Pyruvate <=> Mercaptopyruvate. Mercaptopyruvate + Thioredoxin <=> Hydrogen sulfide + Pyruvate + Thioredoxin disulfide (R03105, EC 2.8.1.2). Catalysed by thiosulfate/3-mercaptopyruvate sulfurtransferase: J169_01736.
* L-Cysteine <=> D-Cysteine (R00903, EC 5.1.1.10). Catalysed by amino-acid racemase: J169_01955.
* Pyruvate <=> Acetate. Pyruvate + Ubiquinone + H2O <=> Acetate + Ubiquinol + CO2 (R03145, EC 1.2.5.1). Catalysed by pyruvate dehydrogenase (quinone): J169_00337.
* Phosphoenolpyruvate <=> Pyruvate. Nucleoside triphosphate + Pyruvate <=> NDP + Phosphoenolpyruvate (R02320, EC 2.7.1.40). Catalysed by pyruvate kinase: J169_03527.
* 2-Oxoglutarate <=> Succinyl-CoA. 2-Oxoglutarate + CoA + NAD+ <=> Succinyl-CoA + CO2 + NADH + H+ (R08549, EC 1.2.1.105). Catalysed by 2-oxoglutarate dehydrogenase E1 component: J169_01684; dihydrolipoyl dehydrogenase: J169_01682, J169_03841; 2-oxoglutarate dehydrogenase E2 component (dihydrolipoamide succinyltransferase): J169_01683.
* L-Glutamine <=> D-Glutamine (R00579, EC 5.1.1.10). Catalysed by amino-acid racemase: J169_01955.
* 5'-Methylthioadenosine <=> 5'-S-Methyl-5'-thioinosine. 5'-Methylthioadenosine + H2O <=> 5'-S-Methyl-5'-thioinosine + Ammonia (R09660, EC 3.5.4.31). Catalysed by 5-methylthioadenosine/S-adenosylhomocysteine deaminase: J169_02547.
* 5'-S-Methyl-5'-thioinosine <=> S-Methyl-5-thio-D-ribose 1-phosphate. 5'-S-Methyl-5'-thioinosine + Orthophosphate <=> Hypoxanthine + S-Methyl-5-thio-D-ribose 1-phosphate (R09668, EC 2.4.2.44). Catalysed by 5'-methylthioinosine phosphorylase: J169_01476.
* Succinate semialdehyde <=> 2,4-Dihydroxyhept-2-enedioate. Succinate semialdehyde + Pyruvate <=> 2,4-Dihydroxyhept-2-enedioate (R01647, EC 4.1.2.52). Catalysed by 4-hydroxy-2-oxoheptanedioate aldolase: J169_03355.
* 2-Methylprop-2-enoyl-CoA <=> (S)-3-Hydroxyisobutyryl-CoA. 2-Methylprop-2-enoyl-CoA + H2O <=> (S)-3-Hydroxyisobutyryl-CoA (R04224, EC 4.2.1.17). Catalysed by 3-hydroxyacyl-CoA dehydrogenase / enoyl-CoA hydratase / 3-hydroxybutyryl-CoA epimerase: J169_01458.
* (S)-3-Hydroxyisobutyrate <=> (S)-Methylmalonate semialdehyde. (S)-3-Hydroxyisobutyrate + NAD+ <=> (S)-Methylmalonate semialdehyde + NADH + H+ (R05066, EC 1.1.1.31). Catalysed by 3-hydroxyisobutyrate dehydrogenase: J169_01456, J169_02443.
* (S)-Methylmalonate semialdehyde <=> Propanoyl-CoA. (S)-Methylmalonate semialdehyde + CoA + NAD+ <=> Propanoyl-CoA + CO2 + NADH + H+ (R00935, EC 1.2.1.27). Catalysed by malonate-semialdehyde dehydrogenase (acetylating) / methylmalonate-semialdehyde dehydrogenase: J169_01452.
* (S)-Methylmalonate semialdehyde <=> Methylmalonate. (S)-Methylmalonate semialdehyde + NAD+ + H2O <=> Methylmalonate + NADH + H+ (R03869, EC 1.2.1.3). Catalysed by aldehyde dehydrogenase (NAD+): J169_01005, J169_04417.
* (S)-Methylmalonate semialdehyde <=> L-3-Aminoisobutanoate. L-Alanine + (S)-Methylmalonate semialdehyde <=> Pyruvate + L-3-Aminoisobutanoate (R04187, EC 2.6.1.18). Catalysed by beta-alanine--pyruvate transaminase: J169_02662.
* 2-Methylpropanoyl-CoA <=> [Dihydrolipoyllysine-residue (2-methylpropanoyl)transferase] S-(2-methylpropanoyl)dihydrolipoyllysine. 2-Methylpropanoyl-CoA + Enzyme N6-(dihydrolipoyl)lysine <=> CoA + [Dihydrolipoyllysine-residue (2-methylpropanoyl)transferase] S-(2-methylpropanoyl)dihydrolipoyllysine (R02662, EC 2.3.1.168). Catalysed by 2-oxoisovalerate dehydrogenase E2 component (dihydrolipoyl transacylase): J169_00563.
* (9Z,12Z,15Z)-Octadecatrienoic acid <=> Phosphatidylcholine. Phosphatidylcholine + H2O <=> 1-Acyl-sn-glycero-3-phosphocholine + (9Z,12Z,15Z)-Octadecatrienoic acid (R07859, EC 3.1.1.4). Catalysed by phospholipase A1/A2: J169_01606.
* (9Z,12Z,15Z)-Octadecatrienoic acid <=> Phosphatidylcholine. Phosphatidylcholine + H2O <=> 2-Acyl-sn-glycero-3-phosphocholine + (9Z,12Z,15Z)-Octadecatrienoic acid (R07860, EC 3.1.1.32). Catalysed by phospholipase A1/A2: J169_01606.
* D-Phenylalanine <=> Phenylpyruvate. D-Phenylalanine + H2O + Quinone <=> Phenylpyruvate + Ammonia + Hydroquinone (R01374, EC 1.4.5.1). Catalysed by D-amino-acid dehydrogenase: J169_02931, J169_03870.
* Phenylpyruvate <=> 2-Hydroxyphenylacetate. Phenylpyruvate + Oxygen <=> 2-Hydroxyphenylacetate + CO2 (R01372, EC 1.13.11.27). Catalysed by 4-hydroxyphenylpyruvate dioxygenase: J169_00572.
* 2-Phenylacetamide <=> Phenylacetic acid. 2-Phenylacetamide + H2O <=> Phenylacetic acid + Ammonia (R02540, EC 3.5.1.4). Catalysed by amidase: J169_01125.
* 3-Fumarylpyruvate <=> Fumarate + Pyruvate. 3-Fumarylpyruvate + H2O <=> Fumarate + Pyruvate (R01085, EC 3.7.1.20). Catalysed by fumarylpyruvate hydrolase: J169_03489.
* L-Phenylalanine <=> 2-Phenylacetamide. L-Phenylalanine + Oxygen <=> 2-Phenylacetamide + CO2 (R00698, EC 1.11.1.21). Catalysed by catalase-peroxidase: J169_01439.
* L-Phenylalanine <=> L-Tyrosine. Tetrahydrobiopterin + L-Phenylalanine + Oxygen <=> Dihydrobiopterin + L-Tyrosine + H2O (R01795, EC 1.14.16.1). Catalysed by phenylalanine-4-hydroxylase: J169_00286.
* Mandelonitrile <=> Prunasin. Prunasin + H2O <=> Mandelonitrile + D-Glucose (R02558, EC 3.2.1.21). Catalysed by beta-glucosidase: J169_01591, J169_01946, J169_03260, J169_04045, J169_04411.
* Prunasin <=> Amygdalin. Prunasin + D-Glucose <=> Amygdalin + H2O (R02985, EC 3.2.1.21). Catalysed by beta-glucosidase: J169_01591, J169_01946, J169_03260, J169_04045, J169_04411.
* Quercetin <=> Isoquercitrin. Isoquercitrin + H2O <=> Quercetin + beta-D-Glucose (R13065, EC 3.2.1.21). Catalysed by beta-glucosidase: J169_01591, J169_01946, J169_03260, J169_04045, J169_04411.
* Feruloyl-CoA <=> 4-Hydroxy-3-methoxyphenyl-beta-hydroxypropanoyl-CoA. Feruloyl-CoA + H2O <=> 4-Hydroxy-3-methoxyphenyl-beta-hydroxypropanoyl-CoA (R05772, EC 4.1.2.61). Catalysed by feruloyl-CoA hydratase/lyase: J169_01006.
* 4-Hydroxy-3-methoxyphenyl-beta-hydroxypropanoyl-CoA <=> 4-Hydroxy-3-methoxy-benzaldehyde. 4-Hydroxy-3-methoxyphenyl-beta-hydroxypropanoyl-CoA <=> 4-Hydroxy-3-methoxy-benzaldehyde + Acetyl-CoA (R05773, EC 4.1.2.61). Catalysed by feruloyl-CoA hydratase/lyase: J169_01006.
* 4-Coumaryl alcohol <=> p-Hydroxyphenyl lignin (R04007, EC 1.11.1.21). Catalysed by catalase-peroxidase: J169_01439.
* Coniferyl alcohol <=> Guaiacyl lignin (R02596, EC 1.11.1.21). Catalysed by catalase-peroxidase: J169_01439.
* Sinapyl alcohol <=> Syringyl lignin (R03919, EC 1.11.1.21). Catalysed by catalase-peroxidase: J169_01439.
* Itaconate <=> Itaconyl-CoA. ATP + Itaconate + CoA <=> ADP + Orthophosphate + Itaconyl-CoA (R02404, EC 6.2.1.5). Catalysed by succinyl-CoA synthetase alpha subunit: J169_03419; succinyl-CoA synthetase beta subunit: J169_03420.
* D-Fructose 6-phosphate <=> D-Fructose 1,6-bisphosphate. Diphosphate + D-Fructose 6-phosphate <=> Orthophosphate + D-Fructose 1,6-bisphosphate (R00764, EC 2.7.1.90). Catalysed by ATP-dependent phosphofructokinase / diphosphate-dependent phosphofructokinase: J169_03620.
* GTP <=> GMP. GTP + H2O <=> GMP + Diphosphate (R00426, EC 3.6.1.9). Catalysed by nucleoside triphosphate diphosphatase: J169_03249.
* GTP <=> Guanosine 3'-diphosphate 5'-triphosphate. ATP + GTP <=> AMP + Guanosine 3'-diphosphate 5'-triphosphate (R00429, EC 2.7.6.5). Catalysed by GTP pyrophosphokinase: J169_03293; GTP diphosphokinase / guanosine-3',5'-bis(diphosphate) 3'-diphosphatase: J169_03576.
* Guanosine 3'-diphosphate 5'-triphosphate <=> Guanosine 3',5'-bis(diphosphate). Guanosine 3'-diphosphate 5'-triphosphate + H2O <=> Guanosine 3',5'-bis(diphosphate) + Orthophosphate (R03409, EC 3.6.1.11, 3.6.1.40). Catalysed by exopolyphosphatase / guanosine-5'-triphosphate,3'-diphosphate pyrophosphatase: J169_01162.
* Guanosine 3',5'-bis(diphosphate) <=> GDP. Guanosine 3',5'-bis(diphosphate) + H2O <=> GDP + Diphosphate (R00336, EC 3.1.7.2). Catalysed by GTP diphosphokinase / guanosine-3',5'-bis(diphosphate) 3'-diphosphatase: J169_03576.
* GDP <=> GTP. GTP + Pyruvate <=> GDP + Phosphoenolpyruvate (R00430, EC 2.7.1.40). Catalysed by pyruvate kinase: J169_03527.
* GTP <=> 3',5'-Cyclic GMP. GTP <=> 3',5'-Cyclic GMP + Diphosphate (R00434, EC 4.6.1.1). Catalysed by adenylate cyclase: J169_01470.
* Guanine <=> GMP. GMP + Diphosphate <=> Guanine + 5-Phospho-alpha-D-ribose 1-diphosphate (R01229, EC 2.4.2.8). Catalysed by hypoxanthine phosphoribosyltransferase: J169_01475.
* Xanthine <=> Xanthosine 5'-phosphate. Xanthosine 5'-phosphate + Diphosphate <=> Xanthine + 5-Phospho-alpha-D-ribose 1-diphosphate (R02142, EC 2.4.2.8). Catalysed by hypoxanthine phosphoribosyltransferase: J169_01475.
* Xanthosine 5'-phosphate <=> Xanthosine. Xanthosine 5'-phosphate + H2O <=> Xanthosine + Orthophosphate (R02719, EC 3.1.3.5). Catalysed by 5'-nucleotidase: J169_01745; 5'/3'-nucleotidase: J169_01876.
* dGTP <=> dGMP. dGTP + H2O <=> dGMP + Diphosphate (R01855, EC 3.6.1.-). Catalysed by XTP/dITP diphosphohydrolase: J169_03582.
* Deoxyguanosine <=> dGMP. dGMP + H2O <=> Deoxyguanosine + Orthophosphate (R01968, EC 3.1.3.5). Catalysed by 5'-nucleotidase: J169_01745; 5'/3'-nucleotidase: J169_01876.
* Dihydrofolate <=> Folate. Dihydrofolate + NAD+ <=> Folate + NADH + H+ (R02235, EC 1.5.1.3). Catalysed by dihydrofolate reductase: J169_00967.
* Folate <=> Tetrahydrofolate. Tetrahydrofolate + 2 NAD+ <=> Folate + 2 NADH + 2 H+ (R00937, EC 1.5.1.3). Catalysed by dihydrofolate reductase: J169_00967.
* Tetrahydrofolate <=> 10-Formyltetrahydrofolate. 10-Formyltetrahydrofolate + H2O <=> Formate + Tetrahydrofolate (R00944, EC 3.5.1.10). Catalysed by formyltetrahydrofolate deformylase: J169_00439.
* Folinic acid <=> 5,10-Methenyltetrahydrofolate. ATP + Folinic acid + H+ <=> ADP + Orthophosphate + 5,10-Methenyltetrahydrofolate (R02301, EC 6.3.3.2). Catalysed by 5-formyltetrahydrofolate cyclo-ligase: J169_03593.
* Tetrahydrofolate <=> 10-Formyltetrahydrofolate. L-Methionyl-tRNA + 10-Formyltetrahydrofolate <=> Tetrahydrofolate + N-Formylmethionyl-tRNA (R03940, EC 2.1.2.9). Catalysed by methionyl-tRNA formyltransferase: J169_03975.
* Tetrahydrofolate <=> 5,10-Methenyltetrahydrofolate. 5'-Phosphoribosylglycinamide + 5,10-Methenyltetrahydrofolate + H2O <=> 5'-Phosphoribosyl-N-formylglycinamide + Tetrahydrofolate (R04326, EC 2.1.2.2). Catalysed by phosphoribosylglycinamide formyltransferase 1: J169_03144.
* Folate <=> Tetrahydrofolate. Tetrahydrofolate + 2 NADP+ <=> Folate + 2 NADPH + 2 H+ (R00940, EC 1.5.1.3). Catalysed by dihydrofolate reductase: J169_00967.
* Dihydrofolate <=> Folate. Dihydrofolate + NADP+ <=> Folate + NADPH + H+ (R02236, EC 1.5.1.3). Catalysed by dihydrofolate reductase: J169_00967.
* Thiosulfate <=> Sulfite. Thiosulfate + Cyanide ion <=> Sulfite + Thiocyanate (R01931, EC 2.8.1.1). Catalysed by thiosulfate/3-mercaptopyruvate sulfurtransferase: J169_01736.
* P1,P4-Bis(5'-adenosyl)tetraphosphate <=> ADP. P1,P4-Bis(5'-adenosyl)tetraphosphate + H2O <=> 2 ADP (R00125, EC 3.6.1.41). Catalysed by bis(5'-nucleosyl)-tetraphosphatase (symmetrical): J169_00984.
* AMP <=> Adenine. AMP + H2O <=> Adenine + D-Ribose 5-phosphate (R00182, EC 3.2.2.4). Catalysed by pyrimidine/purine-5'-nucleotide nucleosidase: J169_02850.
* AMP <=> Adenosine. ATP + Adenosine <=> ADP + AMP (R00185, EC 2.7.1.20). Catalysed by adenosine kinase: J169_00772.
* Adenosine <=> Adenine. Adenosine + Orthophosphate <=> Adenine + alpha-D-Ribose 1-phosphate (R01561, EC 2.4.2.1). Catalysed by purine-nucleoside/S-methyl-5'-thioadenosine phosphorylase / adenosine deaminase: J169_03399.
* AMP <=> Adenine. AMP + Diphosphate <=> Adenine + 5-Phospho-alpha-D-ribose 1-diphosphate (R00190, EC 2.4.2.7). Catalysed by adenine phosphoribosyltransferase: J169_02560.
* ATP <=> AMP. ATP + H2O <=> AMP + Diphosphate (R00087, EC 3.6.1.9). Catalysed by nucleoside triphosphate diphosphatase: J169_03249.
* ATP <=> 3',5'-Cyclic AMP. ATP <=> 3',5'-Cyclic AMP + Diphosphate (R00089, EC 4.6.1.1). Catalysed by adenylate cyclase: J169_01470.
* dATP <=> dADP. dATP + Pyruvate <=> dADP + Phosphoenolpyruvate (R01138, EC 2.7.1.40). Catalysed by pyruvate kinase: J169_03527.
* dADP <=> dAMP. ATP + dAMP <=> ADP + dADP (R01547, EC 2.7.4.3). Catalysed by adenylate kinase: J169_03619.
* dAMP <=> Deoxyadenosine. dAMP + H2O <=> Deoxyadenosine + Orthophosphate (R02088, EC 3.1.3.5). Catalysed by 5'-nucleotidase: J169_01745; 5'/3'-nucleotidase: J169_01876.
* Deoxyadenosine <=> Deoxyinosine. Deoxyadenosine + H2O <=> Deoxyinosine + Ammonia (R02556, EC 3.5.4.4). Catalysed by adenosine deaminase: J169_00423.
* Methanesulfonic acid <=> Sulfite. Methanesulfonic acid + Reduced FMN + Oxygen <=> FMN + Sulfite + H2O + Formaldehyde (R10206, EC 1.14.14.34, 1.14.14.5). Catalysed by FMN reductase: J169_00449, J169_00974; alkanesulfonate monooxygenase: J169_00973.
* L-Methionine <=> L-Methionine S-oxide. L-Methionine + Thioredoxin disulfide + H2O <=> L-Methionine S-oxide + Thioredoxin (R02025, EC 1.8.4.14). Catalysed by L-methionine (R)-S-oxide reductase: J169_03800.
* Cob(I)yrinate a,c diamide <=> Adenosyl cobyrinate a,c diamide. Cob(I)yrinate a,c diamide + ATP <=> Adenosyl cobyrinate a,c diamide + Triphosphate (R05220, EC 2.5.1.17). Catalysed by cob(I)alamin adenosyltransferase: J169_00993; cob(I)alamin adenosyltransferase: J169_03372.
* 1-(5'-Phosphoribosyl)-5-amino-4-imidazolecarboxamide <=> 5-Amino-4-imidazolecarboxyamide. 1-(5'-Phosphoribosyl)-5-amino-4-imidazolecarboxamide + Diphosphate <=> 5-Amino-4-imidazolecarboxyamide + 5-Phospho-alpha-D-ribose 1-diphosphate (R04378, EC 2.4.2.7). Catalysed by adenine phosphoribosyltransferase: J169_02560.
* IMP <=> Hypoxanthine. IMP + Diphosphate <=> Hypoxanthine + 5-Phospho-alpha-D-ribose 1-diphosphate (R01132, EC 2.4.2.8). Catalysed by hypoxanthine phosphoribosyltransferase: J169_01475.
* Dimethylallyl diphosphate <=> tRNA containing 6-isopentenyladenosine. Dimethylallyl diphosphate + tRNA adenine <=> Diphosphate + tRNA containing 6-isopentenyladenosine (R01122, EC 2.5.1.75). Catalysed by tRNA dimethylallyltransferase: J169_01886.
* 3-Methyl-2-oxobutanoic acid <=> L-Valine. L-Valine + Pyruvate <=> 3-Methyl-2-oxobutanoic acid + L-Alanine (R01215, EC 2.6.1.66). Catalysed by alanine-synthesizing transaminase: J169_03679.
* 3-Methyl-2-oxobutanoic acid <=> L-Valine. L-Valine + H2O + NAD+ <=> 3-Methyl-2-oxobutanoic acid + Ammonia + NADH + H+ (R01434, EC 1.4.1.9). Catalysed by leucine dehydrogenase: J169_01491.
* 3-Methyl-2-oxobutanoic acid <=> [Dihydrolipoyllysine-residue (2-methylpropanoyl)transferase] S-(2-methylpropanoyl)dihydrolipoyllysine. 3-Methyl-2-oxobutanoic acid + Enzyme N6-(lipoyl)lysine <=> [Dihydrolipoyllysine-residue (2-methylpropanoyl)transferase] S-(2-methylpropanoyl)dihydrolipoyllysine + CO2 (R01701, EC 1.2.4.4). Catalysed by 2-oxoisovalerate dehydrogenase E1 component subunit alpha: J169_00566; 2-oxoisovalerate dehydrogenase E1 component subunit beta: J169_00565.
* 2-Oxobutanoate <=> 2-(alpha-Hydroxypropyl)thiamine diphosphate. 2-Oxobutanoate + Thiamin diphosphate <=> 2-(alpha-Hydroxypropyl)thiamine diphosphate + CO2 (R10996, EC 1.2.4.4). Catalysed by 2-oxoisovalerate dehydrogenase E1 component subunit alpha: J169_00566; 2-oxoisovalerate dehydrogenase E1 component subunit beta: J169_00565.
* 2-(alpha-Hydroxypropyl)thiamine diphosphate <=> Enzyme N6-(S-propyldihydrolipoyl)lysine. 2-(alpha-Hydroxypropyl)thiamine diphosphate + Enzyme N6-(lipoyl)lysine <=> Enzyme N6-(S-propyldihydrolipoyl)lysine + Thiamin diphosphate (R10997, EC 1.2.4.4). Catalysed by 2-oxoisovalerate dehydrogenase E1 component subunit alpha: J169_00566; 2-oxoisovalerate dehydrogenase E1 component subunit beta: J169_00565.
* (S)-3-Methyl-2-oxopentanoic acid <=> L-Isoleucine. L-Isoleucine + NAD+ + H2O <=> (S)-3-Methyl-2-oxopentanoic acid + Ammonia + NADH + H+ (R02196, EC 1.4.1.9). Catalysed by leucine dehydrogenase: J169_01491.
* (S)-3-Methyl-2-oxopentanoic acid <=> [Dihydrolipoyllysine-residue (2-methylpropanoyl)transferase] S-(2-methylbutanoyl)dihydrolipoyllysine. (S)-3-Methyl-2-oxopentanoic acid + Enzyme N6-(lipoyl)lysine <=> [Dihydrolipoyllysine-residue (2-methylpropanoyl)transferase] S-(2-methylbutanoyl)dihydrolipoyllysine + CO2 (R04225, EC 1.2.4.4). Catalysed by 2-oxoisovalerate dehydrogenase E1 component subunit alpha: J169_00566; 2-oxoisovalerate dehydrogenase E1 component subunit beta: J169_00565.
* (S)-2-Methylbutanoyl-CoA <=> [Dihydrolipoyllysine-residue (2-methylpropanoyl)transferase] S-(2-methylbutanoyl)dihydrolipoyllysine. (S)-2-Methylbutanoyl-CoA + Enzyme N6-(dihydrolipoyl)lysine <=> CoA + [Dihydrolipoyllysine-residue (2-methylpropanoyl)transferase] S-(2-methylbutanoyl)dihydrolipoyllysine (R03174, EC 2.3.1.168). Catalysed by 2-oxoisovalerate dehydrogenase E2 component (dihydrolipoyl transacylase): J169_00563.
* alpha-D-Glucose <=> D-Fructose (R00878, EC 5.3.1.5). Catalysed by xylose isomerase: J169_01928, J169_04405.
* D-Fructose <=> D-Fructose 6-phosphate. ATP + D-Fructose <=> ADP + D-Fructose 6-phosphate (R00760, EC 2.7.1.4). Catalysed by fructokinase: J169_01707.
* D-Fructose 1-phosphate <=> Glycerone phosphate. D-Fructose 1-phosphate <=> Glycerone phosphate + D-Glyceraldehyde (R02568, EC 4.1.2.13). Catalysed by fructose-bisphosphate aldolase, class I: J169_03526.
* D-Fructose 1-phosphate <=> D-Fructose 1,6-bisphosphate. ATP + D-Fructose 1-phosphate <=> ADP + D-Fructose 1,6-bisphosphate (R13203, EC 2.7.1.56). Catalysed by 1-phosphofructokinase: J169_02674.
* D-Mannose <=> D-Mannose 6-phosphate. Protein N(pi)-phospho-L-histidine + D-Mannose <=> Protein histidine + D-Mannose 6-phosphate (R02630, EC 2.7.1.191). Catalysed by mannose PTS system EIIA component: J169_03160.
* D-Fructose <=> D-Fructose 1-phosphate. Protein N(pi)-phospho-L-histidine + D-Fructose <=> Protein histidine + D-Fructose 1-phosphate (R03232, EC 2.7.1.202). Catalysed by fructose PTS system EIIBC or EIIC component: J169_02675.
* alpha-D-Glucose <=> beta-D-Glucose (R01602, EC 5.1.3.3). Catalysed by aldose 1-epimerase: J169_01425.
* beta-D-Glucose <=> beta-D-Glucose 6-phosphate. ATP + beta-D-Glucose <=> ADP + beta-D-Glucose 6-phosphate (R01600, EC 2.7.1.2). Catalysed by glucokinase: J169_02226, J169_03254, J169_03300.
* CTP <=> CMP. CTP + H2O <=> CMP + Diphosphate (R00515, EC 3.6.1.9, 3.6.1.-). Catalysed by nucleoside triphosphate diphosphatase: J169_03249; nucleoside triphosphate pyrophosphatase: J169_02951.
* CMP <=> Cytosine. CMP + H2O <=> Cytosine + D-Ribose 5-phosphate (R00510, EC 3.2.2.10). Catalysed by pyrimidine/purine-5'-nucleotide nucleosidase: J169_02850.
* CMP <=> Cytidine. CMP + H2O <=> Cytidine + Orthophosphate (R00511, EC 3.1.3.5). Catalysed by 5'-nucleotidase: J169_01745; 5'/3'-nucleotidase: J169_01876.
* Uracil <=> Cytosine. Cytosine + H2O <=> Uracil + Ammonia (R00974, EC 3.5.4.1). Catalysed by cytosine/creatinine deaminase: J169_00756.
* CDP <=> CMP. ATP + CMP <=> ADP + CDP (R00512, EC 2.7.4.25). Catalysed by CMP/dCMP kinase: J169_02468.
* dCTP <=> dUTP. dCTP + H2O <=> dUTP + Ammonia (R02325, EC 3.5.4.13). Catalysed by dCTP deaminase: J169_02920.
* dUDP <=> dUMP. ATP + dUMP <=> ADP + dUDP (R02098, EC 2.7.4.9). Catalysed by dTMP kinase: J169_04190.
* L-Serine <=> D-Serine (R00589, EC 5.1.1.10). Catalysed by amino-acid racemase: J169_01955.
* L-Serine <=> Dehydroalanine. L-Serine <=> Dehydroalanine + H2O (R00590, EC 4.3.1.17). Catalysed by L-serine dehydratase: J169_03220.
* L-Serine <=> L-Cysteine. L-Serine + Hydrogen sulfide <=> L-Cysteine + H2O (R00891, EC 4.2.1.22). Catalysed by cystathionine beta-synthase: J169_03786.
* L-Serine <=> 5,10-Methylenetetrahydromethanopterin. L-Serine + 5,6,7,8-Tetrahydromethanopterin <=> 5,10-Methylenetetrahydromethanopterin + Glycine + H2O (R09099, EC 2.1.2.1). Catalysed by glycine hydroxymethyltransferase: J169_00862.
* N-Acetyl-D-glucosamine <=> N-Acetyl-alpha-D-glucosamine 1-phosphate. N-Acetyl-D-glucosamine + ATP <=> N-Acetyl-alpha-D-glucosamine 1-phosphate + ADP (R08968, EC 2.7.1.162, 2.7.1.-). Catalysed by N-acetylmuramate 1-kinase: J169_03137.
* Chitobiose <=> N-Acetyl-D-glucosamine. Chitobiose + H2O <=> 2 N-Acetyl-D-glucosamine (R00022, EC 3.2.1.52). Catalysed by beta-N-acetylhexosaminidase: J169_01474; hexosaminidase: J169_03258.
* Uroporphyrinogen I <=> Coproporphyrinogen I. Uroporphyrinogen I <=> Coproporphyrinogen I + 4 CO2 (R04972, EC 4.1.1.37). Catalysed by uroporphyrinogen decarboxylase: J169_03197.
* Heme <=> Heme O. Heme + H2O + trans,trans-Farnesyl diphosphate <=> Heme O + Diphosphate (R07411, EC 2.5.1.141). Catalysed by heme o synthase: J169_04054.
* Heme O <=> Heme A. Heme O + H2O + 2 Acceptor <=> Heme A + 2 Reduced acceptor (R07412, EC 1.17.99.9). Catalysed by heme a synthase: J169_04055.
* L-Proline <=> Hydroxyproline. L-Proline + 2-Oxoglutarate + Oxygen <=> Hydroxyproline + Succinate + CO2 (R01252, EC 1.14.11.2). Catalysed by prolyl 4-hydroxylase: J169_00808, J169_01492.
* Hydroxyproline <=> L-1-Pyrroline-3-hydroxy-5-carboxylate. Hydroxyproline + NAD+ <=> L-1-Pyrroline-3-hydroxy-5-carboxylate + NADH + H+ (R03291, EC 1.5.1.2). Catalysed by pyrroline-5-carboxylate reductase: J169_03109.
* Hydroxyproline <=> L-1-Pyrroline-3-hydroxy-5-carboxylate. Hydroxyproline + NADP+ <=> L-1-Pyrroline-3-hydroxy-5-carboxylate + NADPH + H+ (R03293, EC 1.5.1.2). Catalysed by pyrroline-5-carboxylate reductase: J169_03109.
* L-Proline <=> D-Proline (R01255, EC 5.1.1.4). Catalysed by proline racemase: J169_02393.
* alpha-D-Ribose 1-phosphate <=> D-Ribose 5-phosphate (R01057, EC 5.4.2.2). Catalysed by phosphomannomutase / phosphoglucomutase: J169_03761, J169_04088.
* UMP <=> UTP. UTP + H2O <=> UMP + Diphosphate (R00662, EC 3.6.1.9, 3.6.1.-). Catalysed by nucleoside triphosphate diphosphatase: J169_03249; nucleoside triphosphate pyrophosphatase: J169_02951; UTP pyrophosphatase: J169_01493.
* UMP <=> Uridine. UMP + H2O <=> Uridine + Orthophosphate (R00963, EC 3.1.3.5). Catalysed by 5'-nucleotidase: J169_01745; 5'/3'-nucleotidase: J169_01876.
* UMP <=> Uracil. UMP + Diphosphate <=> Uracil + 5-Phospho-alpha-D-ribose 1-diphosphate (R00966, EC 2.4.2.9). Catalysed by uracil phosphoribosyltransferase: J169_02695.
* UMP <=> Uracil. UMP + H2O <=> Uracil + D-Ribose 5-phosphate (R12955, EC 3.2.2.10). Catalysed by pyrimidine/purine-5'-nucleotide nucleosidase: J169_02850.
* Riboflavin <=> FMN. FMN + H2O <=> Riboflavin + Orthophosphate (R00548, EC 3.1.3.102, 3.1.3.2). Catalysed by 4-phytase / acid phosphatase: J169_00674, J169_00934, J169_04308; acid phosphatase (class A): J169_04551; FMN hydrolase / 5-amino-6-(5-phospho-D-ribitylamino)uracil phosphatase: J169_04161.
* Thiamin diphosphate <=> Thiamin monophosphate. Thiamin diphosphate + H2O <=> Thiamin monophosphate + Orthophosphate (R00615, EC 3.6.1.-). Catalysed by ribosome biogenesis GTPase / thiamine phosphate phosphatase: J169_03678.
* Thiamin diphosphate <=> Thiamin triphosphate. Thiamin diphosphate + ADP <=> Thiamin triphosphate + AMP (R11319, EC 2.7.4.3). Catalysed by adenylate kinase: J169_03619.
* 1-Phosphatidyl-D-myo-inositol <=> Inositol 1-phosphate. 1-Phosphatidyl-D-myo-inositol + H2O <=> Inositol 1-phosphate + 1,2-Diacyl-sn-glycerol (R03332, EC 3.1.4.3). Catalysed by phospholipase C: J169_01146, J169_03340.
* Inositol 1-phosphate <=> myo-Inositol. Inositol 1-phosphate + H2O <=> myo-Inositol + Orthophosphate (R01185, EC 3.1.3.25). Catalysed by myo-inositol-1(or 4)-monophosphatase: J169_02554.
* Menaquinone <=> Menaquinol. Menaquinone + H+ + NADH <=> Menaquinol + NAD+ (R02964, EC 1.6.5.2). Catalysed by NAD(P)H dehydrogenase (quinone): J169_00199, J169_02391; NAD(P)H dehydrogenase (quinone): J169_01058, J169_03890; NAD(P)H dehydrogenase (quinone): J169_00454.
* 4-Hydroxybenzoate <=> 4-Hydroxybenzaldehyde. 4-Hydroxybenzaldehyde + NAD+ + H2O <=> 4-Hydroxybenzoate + NADH + H+ (R01293, EC 1.2.1.28). Catalysed by benzaldehyde dehydrogenase (NAD): J169_00471.
* 4-Hydroxybenzoate <=> 3,4-Dihydroxybenzoate. 4-Hydroxybenzoate + Oxygen + NADPH + H+ <=> 3,4-Dihydroxybenzoate + NADP+ + H2O (R01298, EC 1.14.13.2). Catalysed by p-hydroxybenzoate 3-monooxygenase: J169_00473.
* 2-Polyprenyl-6-methoxyphenol <=> 2-Polyprenyl-6-methoxy-1,4-benzoquinone. 2-Polyprenyl-6-methoxyphenol + Oxygen <=> 2-Polyprenyl-6-methoxy-1,4-benzoquinone + H2O (R08773, EC 1.14.13.-). Catalysed by 2-octaprenyl-6-methoxyphenol hydroxylase: J169_00995.
* 2-Polyprenyl-6-methoxy-1,4-benzoquinone <=> 2-Polyprenyl-3-methyl-6-methoxy-1,4-benzoquinone. 2-Polyprenyl-6-methoxy-1,4-benzoquinone + S-Adenosyl-L-methionine <=> 2-Polyprenyl-3-methyl-6-methoxy-1,4-benzoquinone + S-Adenosyl-L-homocysteine (R08774). Catalysed by demethylmenaquinone methyltransferase / 2-methoxy-6-polyprenyl-1,4-benzoquinol methylase: J169_00760.
* 2-Polyprenyl-3-methyl-6-methoxy-1,4-benzoquinone <=> 2-Polyprenyl-3-methyl-5-hydroxy-6-methoxy-1,4-benzoquinone. 2-Polyprenyl-3-methyl-6-methoxy-1,4-benzoquinone + Reduced acceptor + Oxygen <=> 2-Polyprenyl-3-methyl-5-hydroxy-6-methoxy-1,4-benzoquinone + Acceptor + H2O (R08775, EC 1.14.13.-). Catalysed by 3-demethoxyubiquinol 3-hydroxylase: J169_00996; 3-demethoxyubiquinol 3-hydroxylase: J169_00605.
